KBase model GCF_000298115.2: Amino sugar and nucleotide sugar metabolism
Organism: Lentilactobacillus buchneri subsp. silagei CD034
10 reactions and 9 genes.
The model file names no subsystems; reactions are grouped by the subsystem or pathway that their identifiers have in BiGG, VMH, KEGG or MetaCyc, so a group may be only a fragment of its pathway.

1. N-Acetyl-D-glucosamine-6-phosphate amidohydrolase, EC 3.5.1.25
   H2O + N-Acetyl-D-glucosamine 6-phosphate <=> Acetate + D-Glucosamine phosphate  (cytosol)
   Genes: LBUCD034_RS07590

2. D-Glucosamine 1-phosphate 1,6-phosphomutase, EC 5.4.2.10
   D-Glucosamine1-phosphate <=> D-Glucosamine phosphate  (cytosol)
   Genes: LBUCD034_RS06955

3. UDP-N-acetylmuramate:NADP+ oxidoreductase, EC 1.1.1.158, 1.3.1.98
   NADP + UDP-MurNAc <=> NADPH + H+ + UDP-N-acetylglucosamine enolpyruvate  (cytosol)
   Genes: LBUCD034_RS06985

4. Phosphoenolpyruvate:UDP-N-acetyl-D-glucosamine 1-carboxyvinyl-transferase, EC 2.5.1.7
   UDP-N-acetylglucosamine + Phosphoenolpyruvate <=> Phosphate + UDP-N-acetylglucosamine enolpyruvate  (cytosol)
   Genes: LBUCD034_RS04875 and LBUCD034_RS08015

5. chitobiose N-acetylglucosaminohydrolase, EC 3.2.1.52
   H2O + Chitobiose => 2 N-Acetyl-D-glucosamine  (cytosol)
   Genes: LBUCD034_RS00965

6. Acetyl-CoA:D-glucosamine-1-phosphate N-acetyltransferase, EC 2.3.1.157
   Acetyl-CoA + D-Glucosamine1-phosphate => CoA + H+ + N-Acetyl-D-glucosamine1-phosphate  (cytosol)
   Genes: LBUCD034_RS08070

7. UTP:N-acetyl-alpha-D-glucosamine-1-phosphate uridylyltransferase, EC 2.7.7.23
   UTP + N-Acetyl-D-glucosamine1-phosphate <=> PPi + UDP-N-acetylglucosamine  (cytosol)
   Genes: LBUCD034_RS08070

8. UDP-N-acetyl-D-glucosamine 2-epimerase, EC 3.2.1.183, 5.1.3.14
   H2O + UDP-N-acetylglucosamine => UDP + N-Acetyl-D-mannosamine  (cytosol)
   Genes: LBUCD034_RS08345

9. UDP-N-acetyl-D-glucosamine 4-epimerase, EC 5.1.3.2, 5.1.3.7
   UDP-N-acetylglucosamine <=> UDP-N-acetyl-D-galactosamine  (cytosol)
   Genes: LBUCD034_RS07385

10. UDP-N-acetyl-D-glucosamine 2-epimerase, EC 5.1.3.14
   UDP-N-acetylglucosamine <=> UDP-N-acetyl-D-mannosamine  (cytosol)
   Genes: LBUCD034_RS08345

Genes: LBUCD034_RS08345, LBUCD034_RS07385, LBUCD034_RS07590, LBUCD034_RS06985, LBUCD034_RS04875, LBUCD034_RS08015, LBUCD034_RS00965, LBUCD034_RS08070, LBUCD034_RS06955